Model Exported from COBRA Toolbox (emilpaulitz/PCM): sulfur assimilation
Organism: an organism or community that the file does not name
7 reactions and 7 genes.

1. APS reductase (APSR_h_EXP_1), EC 1.8.4.9
   2 Glutathione + Adenosine 5-phosphosulfate + 1.40556 prot_G00068 => Adenosine 5-monophosphate + 2 H+, proton + Sulfite + Glutathione disulfide  (chloroplast)
   Genes: ATYo_0_1G55260
   Rhea 14141, 14142; KEGG R05717; MetaNetX MNXR188165

2. ATP sulfurylase (ATPSL_h_EXP_1), EC 2.7.7.4
   Adenosine 5-triphosphate + H+, proton + Sulfate + 5.67206 prot_G00706 => Diphosphate, Pyrophosphate + Adenosine 5-phosphosulfate  (chloroplast)
   Genes: ATYo_0_3G32050
   Rhea 18133, 18134; KEGG R00529; MetaNetX MNXR188820

3. APS reductase (APSR_h_EXP_2), EC 1.8.4.9
   2 Glutathione + Adenosine 5-phosphosulfate + 1.43201 prot_G01099 => Adenosine 5-monophosphate + 2 H+, proton + Sulfite + Glutathione disulfide  (chloroplast)
   Genes: ATYo_0_4G14310
   Rhea 14141, 14142; KEGG R05717; MetaNetX MNXR188165

4. ATP sulfurylase (ATPSL_h_EXP_2), EC 2.7.7.4
   Adenosine 5-triphosphate + H+, proton + Sulfate + 5.7425 prot_G01013 => Diphosphate, Pyrophosphate + Adenosine 5-phosphosulfate  (chloroplast)
   Genes: ATYo_0_4G21890
   Rhea 18133, 18134; KEGG R00529; MetaNetX MNXR188820

5. APS reductase (APSR_h_EXP_3), EC 1.8.4.9
   2 Glutathione + Adenosine 5-phosphosulfate + 1.40251 prot_G01040 => Adenosine 5-monophosphate + 2 H+, proton + Sulfite + Glutathione disulfide  (chloroplast)
   Genes: ATYo_0_4G29340
   Rhea 14141, 14142; KEGG R05717; MetaNetX MNXR188165

6. ATP sulfurylase (ATPSL_h_EXP_3), EC 2.7.7.4
   Adenosine 5-triphosphate + H+, proton + Sulfate + 5.74921 prot_G01250 => Diphosphate, Pyrophosphate + Adenosine 5-phosphosulfate  (chloroplast)
   Genes: ATYo_0_5G42940
   Rhea 18133, 18134; KEGG R00529; MetaNetX MNXR188820

7. SO3 reductase (SO3R_h), EC 1.8.7.1
   7 H+, proton + Sulfite + 6 Reduced ferredoxin + 1.84182 prot_G01325 => 3 H2O, water + 6 Oxidized ferredoxin + Hydrosulfide  (chloroplast)
   Genes: ATYo_0_5G13370
   KEGG R00859; MetaNetX MNXR104653